# Metabolic pathways - Rickettsiales bacterium Ac37b (part 4 of 4)
KEGG pathway rbt01100
Organism: Rickettsiales bacterium Ac37b (Prokaryotes > Bacteria > Alphaproteobacteria > unclassified Rickettsiales)
Projected from a reference pathway through KEGG orthologs, so not all of it need apply to this organism.

[Further reactions]
  (4R)-4-Hydroxy-2-oxoglutarate <=> L-erythro-4-Hydroxyglutamate. D-Aspartate + (4R)-4-Hydroxy-2-oxoglutarate <=> Oxaloacetate + L-erythro-4-Hydroxyglutamate (R05053, EC 2.6.1.21). Catalysed by D-alanine transaminase: dat (NOVO_00800).
  alpha-D-Ribose 1,2-cyclic phosphate 5-phosphate <=> D-Ribose 1,5-bisphosphate. alpha-D-Ribose 1,2-cyclic phosphate 5-phosphate + H2O <=> D-Ribose 1,5-bisphosphate (R10205, EC 3.1.4.55). Catalysed by phosphoribosyl 1,2-cyclic phosphate phosphodiesterase: phnP (NOVO_02700).
  Pyruvate <=> Acetyl-CoA. Pyruvate + CoA + NAD+ <=> Acetyl-CoA + CO2 + NADH + H+ (R00209, EC 1.2.1.104). Catalysed by pyruvate dehydrogenase E1 component subunit alpha: acoA (NOVO_03955); pyruvate dehydrogenase E1 component subunit beta: pdhB (NOVO_03950); dihydrolipoyl dehydrogenase: lpd, lpd3; pyruvate dehydrogenase E2 component (dihydrolipoyllysine-residue acetyltransferase): pdhC (NOVO_03945).
  L-Cysteate <=> 3-Sulfopyruvate. L-Cysteate + 2-Oxoglutarate <=> 3-Sulfopyruvate + L-Glutamate (R02433, EC 2.6.1.1). Catalysed by aspartate aminotransferase: NOVO_04030.
  Pyruvate <=> D-Alanine. D-Alanine + 2-Oxoglutarate <=> Pyruvate + D-Glutamate (R01148, EC 2.6.1.21). Catalysed by D-alanine transaminase: dat.
  D-Alanine <=> D-Alanyl-D-alanine. ATP + 2 D-Alanine <=> ADP + Orthophosphate + D-Alanyl-D-alanine (R01150, EC 6.3.2.4). Catalysed by D-alanine-D-alanine ligase: ddlB (NOVO_03175).
  Pyruvate <=> D-Alanine. D-Amino acid + Pyruvate <=> 2-Oxo acid + D-Alanine (R01344, EC 2.6.1.21). Catalysed by D-alanine transaminase: dat.
  3-Sulfinylpyruvate <=> 3-Sulfino-L-alanine. 3-Sulfino-L-alanine + 2-Oxoglutarate <=> 3-Sulfinylpyruvate + L-Glutamate (R02619, EC 2.6.1.1). Catalysed by aspartate aminotransferase: NOVO_04030.
  L-Cysteine + [Enzyme]-cysteine <=> [Enzyme]-S-sulfanylcysteine. [Enzyme]-cysteine + L-Cysteine <=> [Enzyme]-S-sulfanylcysteine + L-Alanine (R07460, EC 2.8.1.7). Catalysed by cysteine desulfurase: nifS (NOVO_05085), iscS (NOVO_05090).
  Mercaptopyruvate <=> L-Cysteine. L-Cysteine + 2-Oxoglutarate <=> Mercaptopyruvate + Glutamate (R00896, EC 2.6.1.1). Catalysed by aspartate aminotransferase: NOVO_04030.
  2-Oxoglutarate <=> Succinyl-CoA. 2-Oxoglutarate + CoA + NAD+ <=> Succinyl-CoA + CO2 + NADH + H+ (R08549, EC 1.2.1.105). Catalysed by 2-oxoglutarate dehydrogenase E1 component: sucA; dihydrolipoyl dehydrogenase: lpd, lpd3; 2-oxoglutarate dehydrogenase E2 component (dihydrolipoamide succinyltransferase): sucB.
  D-Glutamate <=> D-Glutamine. D-Glutamine + H2O <=> D-Glutamate + Ammonia (R01579, EC 3.5.1.2). Catalysed by phosphoribosylformylglycinamidine synthase subunit PurQ / glutaminase: purQ.
  Phosphatidylcholine <=> Phosphatidate. Phosphatidylcholine + H2O <=> Phosphatidate + Choline (R01310, EC 3.1.4.4). Catalysed by phospholipase D: pld_1 (NOVO_07650).
  D-Phenylalanine <=> Phenylpyruvate. D-Phenylalanine + 2-Oxoglutarate <=> Phenylpyruvate + D-Glutamate (R01582, EC 2.6.1.21). Catalysed by D-alanine transaminase: dat.
  Itaconate <=> Itaconyl-CoA. ATP + Itaconate + CoA <=> ADP + Orthophosphate + Itaconyl-CoA (R02404, EC 6.2.1.5). Catalysed by succinyl-CoA synthetase alpha subunit: sucD; succinyl-CoA synthetase beta subunit: sucC.
  GTP <=> Guanosine 3'-diphosphate 5'-triphosphate. ATP + GTP <=> AMP + Guanosine 3'-diphosphate 5'-triphosphate (R00429, EC 2.7.6.5). Catalysed by GTP diphosphokinase / guanosine-3',5'-bis(diphosphate) 3'-diphosphatase: rsh (NOVO_03350).
  Guanosine 3',5'-bis(diphosphate) <=> GDP. Guanosine 3',5'-bis(diphosphate) + H2O <=> GDP + Diphosphate (R00336, EC 3.1.7.2). Catalysed by GTP diphosphokinase / guanosine-3',5'-bis(diphosphate) 3'-diphosphatase: rsh.
  dGTP <=> dGMP. dGTP + H2O <=> dGMP + Diphosphate (R01855, EC 3.6.1.-). Catalysed by XTP/dITP diphosphohydrolase: NOVO_06435.
  dGTP <=> Deoxyguanosine. dGTP + H2O <=> Deoxyguanosine + Triphosphate (R01856, EC 3.1.5.1). Catalysed by dGTPase: dgt (NOVO_00830).
  Folinic acid <=> 5,10-Methenyltetrahydrofolate. ATP + Folinic acid + H+ <=> ADP + Orthophosphate + 5,10-Methenyltetrahydrofolate (R02301, EC 6.3.3.2). Catalysed by 5-formyltetrahydrofolate cyclo-ligase: NOVO_03345.
  Tetrahydrofolate <=> 10-Formyltetrahydrofolate. L-Methionyl-tRNA + 10-Formyltetrahydrofolate <=> Tetrahydrofolate + N-Formylmethionyl-tRNA (R03940, EC 2.1.2.9). Catalysed by methionyl-tRNA formyltransferase: fmt (NOVO_04445).
  Tetrahydrofolate <=> 5,10-Methenyltetrahydrofolate. 5'-Phosphoribosylglycinamide + 5,10-Methenyltetrahydrofolate + H2O <=> 5'-Phosphoribosyl-N-formylglycinamide + Tetrahydrofolate (R04326, EC 2.1.2.2). Catalysed by phosphoribosylglycinamide formyltransferase 1: purN.
  Adenosine <=> Adenine. Adenosine + Orthophosphate <=> Adenine + alpha-D-Ribose 1-phosphate (R01561, EC 2.4.2.1). Catalysed by purine-nucleoside/S-methyl-5'-thioadenosine phosphorylase / adenosine deaminase: yfiH.
  dADP <=> dAMP. ATP + dAMP <=> ADP + dADP (R01547, EC 2.7.4.3). Catalysed by adenylate kinase: NOVO_06210.
  Dimethylallyl diphosphate <=> tRNA containing 6-isopentenyladenosine. Dimethylallyl diphosphate + tRNA adenine <=> Diphosphate + tRNA containing 6-isopentenyladenosine (R01122, EC 2.5.1.75). Catalysed by tRNA dimethylallyltransferase: miaA (NOVO_03695).
  D-Fructose 1-phosphate <=> Glycerone phosphate. D-Fructose 1-phosphate <=> Glycerone phosphate + D-Glyceraldehyde (R02568, EC 4.1.2.13). Catalysed by fructose-bisphosphate aldolase, class I: fbaB.
  CTP <=> CMP. CTP + H2O <=> CMP + Diphosphate (R00515, EC 3.6.1.-). Catalysed by nucleoside triphosphate pyrophosphatase: maf (NOVO_04265).
  CDP <=> CMP. ATP + CMP <=> ADP + CDP (R00512, EC 2.7.4.25). Catalysed by CMP/dCMP kinase: cmk (NOVO_01825).
  dUDP <=> dUMP. ATP + dUMP <=> ADP + dUDP (R02098, EC 2.7.4.9). Catalysed by dTMP kinase: tmk.
  dUMP <=> dCMP. dCMP + H2O <=> dUMP + Ammonia (R01663, EC 3.5.4.12). Catalysed by dCMP deaminase: NOVO_00290.
  D-Lysine <=> 6-Amino-2-oxohexanoate. D-Lysine + 2-Oxo acid <=> 6-Amino-2-oxohexanoate + D-Amino acid (R02851, EC 2.6.1.21). Catalysed by D-alanine transaminase: dat.
  L-Serine <=> 5,10-Methylenetetrahydromethanopterin. L-Serine + 5,6,7,8-Tetrahydromethanopterin <=> 5,10-Methylenetetrahydromethanopterin + Glycine + H2O (R09099, EC 2.1.2.1). Catalysed by glycine hydroxymethyltransferase: glyA2.
  Chitobiose <=> N-Acetyl-D-glucosamine. Chitobiose + H2O <=> 2 N-Acetyl-D-glucosamine (R00022, EC 3.2.1.52). Catalysed by beta-N-acetylhexosaminidase: NOVO_02265, ybbD_2 (NOVO_06805).
  Uroporphyrinogen I <=> Coproporphyrinogen I. Uroporphyrinogen I <=> Coproporphyrinogen I + 4 CO2 (R04972, EC 4.1.1.37). Catalysed by uroporphyrinogen decarboxylase: hemE.
  Heme <=> Heme O. Heme + H2O + trans,trans-Farnesyl diphosphate <=> Heme O + Diphosphate (R07411, EC 2.5.1.141). Catalysed by heme o synthase: ctaB (NOVO_08035).
  Heme O <=> Heme A. Heme O + H2O + 2 Acceptor <=> Heme A + 2 Reduced acceptor (R07412, EC 1.17.99.9). Catalysed by heme a synthase: ctaA (NOVO_03270).
  Hydroxyproline <=> L-1-Pyrroline-3-hydroxy-5-carboxylate. Hydroxyproline + NAD+ <=> L-1-Pyrroline-3-hydroxy-5-carboxylate + NADH + H+ (R03291, EC 1.5.1.2). Catalysed by pyrroline-5-carboxylate reductase: proC.
  Hydroxyproline <=> L-1-Pyrroline-3-hydroxy-5-carboxylate. Hydroxyproline + NADP+ <=> L-1-Pyrroline-3-hydroxy-5-carboxylate + NADPH + H+ (R03293, EC 1.5.1.2). Catalysed by pyrroline-5-carboxylate reductase: proC.
  UMP <=> UTP. UTP + H2O <=> UMP + Diphosphate (R00662, EC 3.6.1.-). Catalysed by nucleoside triphosphate pyrophosphatase: maf.
  Thiamin diphosphate <=> Thiamin triphosphate. Thiamin diphosphate + ADP <=> Thiamin triphosphate + AMP (R11319, EC 2.7.4.3). Catalysed by adenylate kinase: NOVO_06210.
  Inositol 1-phosphate <=> myo-Inositol. Inositol 1-phosphate + H2O <=> myo-Inositol + Orthophosphate (R01185, EC 3.1.3.25). Catalysed by myo-inositol-1(or 4)-monophosphatase: suhB.
  2-Polyprenyl-6-methoxyphenol <=> 2-Polyprenyl-6-methoxy-1,4-benzoquinone. 2-Polyprenyl-6-methoxyphenol + Oxygen <=> 2-Polyprenyl-6-methoxy-1,4-benzoquinone + H2O (R08773, EC 1.14.13.-). Catalysed by 2-octaprenyl-6-methoxyphenol hydroxylase: ubiH.
  2-Polyprenyl-6-methoxy-1,4-benzoquinone <=> 2-Polyprenyl-3-methyl-6-methoxy-1,4-benzoquinone. 2-Polyprenyl-6-methoxy-1,4-benzoquinone + S-Adenosyl-L-methionine <=> 2-Polyprenyl-3-methyl-6-methoxy-1,4-benzoquinone + S-Adenosyl-L-homocysteine (R08774). Catalysed by demethylmenaquinone methyltransferase / 2-methoxy-6-polyprenyl-1,4-benzoquinol methylase: ubiE.
  2-Polyprenyl-3-methyl-6-methoxy-1,4-benzoquinone <=> 2-Polyprenyl-3-methyl-5-hydroxy-6-methoxy-1,4-benzoquinone. 2-Polyprenyl-3-methyl-6-methoxy-1,4-benzoquinone + Reduced acceptor + Oxygen <=> 2-Polyprenyl-3-methyl-5-hydroxy-6-methoxy-1,4-benzoquinone + Acceptor + H2O (R08775, EC 1.14.13.-). Catalysed by 3-demethoxyubiquinol 3-hydroxylase: coq7.
  Links Ubiquinol and Ubiquinone. 2 Ubiquinol + Oxygen + 4 H+ <=> 2 Ubiquinone + 2 H2O + 4 H+ (R11325, EC 7.1.1.7). Catalysed by cytochrome bd ubiquinol oxidase subunit I: cydA (NOVO_04715); cytochrome bd ubiquinol oxidase subunit II: cydB (NOVO_04710).
  meso-2,6-Diaminoheptanedioate <=> UDP-N-acetylmuramoyl-L-alanyl-gamma-D-glutamyl-meso-2,6-diaminopimelate. ATP + UDP-N-acetylmuramoyl-L-alanyl-D-glutamate + meso-2,6-Diaminoheptanedioate <=> ADP + Orthophosphate + UDP-N-acetylmuramoyl-L-alanyl-gamma-D-glutamyl-meso-2,6-diaminopimelate (R02788, EC 6.3.2.13). Catalysed by UDP-N-acetylmuramoyl-L-alanyl-D-glutamate--2,6-diaminopimelate ligase: murE (NOVO_00075).
  UDP-N-acetylmuramoyl-L-alanyl-gamma-D-glutamyl-meso-2,6-diaminopimelate <=> UDP-N-acetylmuramoyl-L-alanyl-D-glutamyl-6-carboxy-L-lysyl-D-alanyl-D-alanine. ATP + UDP-N-acetylmuramoyl-L-alanyl-gamma-D-glutamyl-meso-2,6-diaminopimelate + D-Alanyl-D-alanine <=> ADP + Orthophosphate + UDP-N-acetylmuramoyl-L-alanyl-D-glutamyl-6-carboxy-L-lysyl-D-alanyl-D-alanine (R04617, EC 6.3.2.10). Catalysed by UDP-N-acetylmuramoyl-tripeptide--D-alanyl-D-alanine ligase: murF (NOVO_02445).
  UDP-N-acetylmuramoyl-L-alanyl-D-glutamyl-6-carboxy-L-lysyl-D-alanyl-D-alanine <=> Undecaprenyl-diphospho-N-acetylmuramoyl-L-alanyl-D-glutamyl-meso-2,6-diaminopimeloyl-D-alanyl-D-alanine. UDP-N-acetylmuramoyl-L-alanyl-D-glutamyl-6-carboxy-L-lysyl-D-alanyl-D-alanine + di-trans,poly-cis-Undecaprenyl phosphate <=> UMP + Undecaprenyl-diphospho-N-acetylmuramoyl-L-alanyl-D-glutamyl-meso-2,6-diaminopimeloyl-D-alanyl-D-alanine (R05630, EC 2.7.8.13). Catalysed by phospho-N-acetylmuramoyl-pentapeptide-transferase: mraY (NOVO_02440).
  Undecaprenyl-diphospho-N-acetylmuramoyl-L-alanyl-D-glutamyl-meso-2,6-diaminopimeloyl-D-alanyl-D-alanine <=> Undecaprenyl-diphospho-N-acetylmuramoyl-(N-acetylglucosamine)-L-alanyl-D-glutamyl-meso-2,6-diaminopimeloyl-D-alanyl-D-alanine. Undecaprenyl-diphospho-N-acetylmuramoyl-L-alanyl-D-glutamyl-meso-2,6-diaminopimeloyl-D-alanyl-D-alanine + UDP-N-acetyl-alpha-D-glucosamine <=> Undecaprenyl-diphospho-N-acetylmuramoyl-(N-acetylglucosamine)-L-alanyl-D-glutamyl-meso-2,6-diaminopimeloyl-D-alanyl-D-alanine + UDP (R05032, EC 2.4.1.227). Catalysed by UDP-N-acetylglucosamine--N-acetylmuramyl-(pentapeptide) pyrophosphoryl-undecaprenol N-acetylglucosamine transferase: murG (NOVO_00260).
  NAD+ <=> NADP+. ATP + NAD+ <=> ADP + NADP+ (R00104, EC 2.7.1.23). Catalysed by NAD+ kinase: ppnK (NOVO_08890).
  NAD+ <=> NADP+. NADPH + NAD+ + H+ <=> NADP+ + NADH + H+ (R13176, EC 7.1.1.1). Catalysed by proton-translocating NAD(P)+ transhydrogenase subunit alpha: NOVO_03310, pntAA (NOVO_03315); proton-translocating NAD(P)+ transhydrogenase subunit beta: pntB (NOVO_03305).
  dGDP <=> dGMP. ATP + dGMP <=> ADP + dGDP (R02090, EC 2.7.4.8). Catalysed by guanylate kinase: gmk.
  dCDP <=> dCMP. ATP + dCMP <=> ADP + dCDP (R01665, EC 2.7.4.25). Catalysed by CMP/dCMP kinase: cmk.
  L-Alanine <=> D-Alanine (R00401, EC 5.1.1.1). Catalysed by alanine racemase: dadX (NOVO_01960).
  D-Arginine <=> 5-Guanidino-2-oxopentanoate. D-Arginine + 2-Oxo acid <=> 5-Guanidino-2-oxopentanoate + D-Amino acid (R02924, EC 2.6.1.21). Catalysed by D-alanine transaminase: dat.
  Pyridoxal phosphate <=> Pyridoxamine phosphate. Pyridoxamine phosphate + H2O + Oxygen <=> Pyridoxal phosphate + Ammonia + Hydrogen peroxide (R00277, EC 1.4.3.5). Catalysed by pyridoxamine 5'-phosphate oxidase: pdxH.
  Thiamine <=> 5-(2-Hydroxyethyl)-4-methylthiazole + 4-Amino-5-hydroxymethyl-2-methylpyrimidine. Thiamine + H2O <=> 4-Amino-5-hydroxymethyl-2-methylpyrimidine + 5-(2-Hydroxyethyl)-4-methylthiazole + H+ (R02133, EC 3.5.99.2). Catalysed by thiaminase (transcriptional activator TenA): tenA (NOVO_08600).
  4-Amino-5-aminomethyl-2-methylpyrimidine <=> 4-Amino-5-hydroxymethyl-2-methylpyrimidine. 4-Amino-5-aminomethyl-2-methylpyrimidine + H2O <=> 4-Amino-5-hydroxymethyl-2-methylpyrimidine + Ammonia (R09993, EC 3.5.99.2). Catalysed by thiaminase (transcriptional activator TenA): tenA.
  dTTP <=> dTMP. dTTP + H2O <=> dTMP + Diphosphate (R11323, EC 3.6.1.-). Catalysed by nucleoside triphosphate pyrophosphatase: maf.
  7,8-Diaminononanoate <=> 8-Amino-7-(carboxyamino)nonanoate. 7,8-Diaminononanoate + CO2 <=> 8-Amino-7-(carboxyamino)nonanoate (R12933, EC 6.3.3.3). Catalysed by dethiobiotin synthetase: bioD.
  3-Hydroxypimeloyl-CoA <=> 3-Oxopimeloyl-CoA. 3-Hydroxypimeloyl-CoA + NAD+ <=> 3-Oxopimeloyl-CoA + NADH + H+ (R05305, EC 1.1.1.35). Catalysed by 3-hydroxyacyl-CoA dehydrogenase: NOVO_02210.
  Biotin <=> Biotinyl-5'-AMP. ATP + Biotin <=> Diphosphate + Biotinyl-5'-AMP (R01074, EC 6.3.4.15). Catalysed by BirA family transcriptional regulator, biotin operon repressor / biotin---[acetyl-CoA-carboxylase] ligase: birA (NOVO_08140).
  Biotinyl-5'-AMP <=> Holo-[carboxylase]. Biotinyl-5'-AMP + Apo-[carboxylase] <=> AMP + Holo-[carboxylase] (R05145, EC 6.3.4.15). Catalysed by BirA family transcriptional regulator, biotin operon repressor / biotin---[acetyl-CoA-carboxylase] ligase: birA.
  HCO3- <=> CO2. HCO3- + H+ <=> CO2 + H2O (R10092, EC 4.2.1.1). Catalysed by carbonic anhydrase: NOVO_00575.
  Reduced FMN <=> Prenylated FMNH2. Dimethylallyl phosphate + Reduced FMN <=> Prenylated FMNH2 + Orthophosphate (R11225, EC 2.5.1.129). Catalysed by flavin prenyltransferase: bsdB.
  myo-Inositol 4-phosphate <=> myo-Inositol. myo-Inositol 4-phosphate + H2O <=> myo-Inositol + Orthophosphate (R01186, EC 3.1.3.25). Catalysed by myo-inositol-1(or 4)-monophosphatase: suhB.
  L-Glutamate 5-semialdehyde <=> L-Glutamate. L-Glutamate 5-semialdehyde + NAD+ + H2O <=> L-Glutamate + NADH + H+ (R00245, EC 1.2.1.88). Catalysed by RHH-type transcriptional regulator, proline utilization regulon repressor / proline dehydrogenase / delta 1-pyrroline-5-carboxylate dehydrogenase: putA.
  3'-Phosphoadenylyl sulfate <=> Adenylyl sulfate. 3'-Phosphoadenylyl sulfate + H2O <=> Adenylyl sulfate + Orthophosphate (R00508, EC 3.1.3.7). Catalysed by 3'(2'), 5'-bisphosphate nucleotidase: cysQ (NOVO_06605).
  sn-Glycerol 3-phosphate <=> Glycerone phosphate. sn-Glycerol 3-phosphate + NAD+ <=> Glycerone phosphate + NADH + H+ (R00842, EC 1.1.1.94). Catalysed by glycerol-3-phosphate dehydrogenase (NAD(P)+): gpsA (NOVO_03525).
  sn-Glycerol 3-phosphate <=> Glycerone phosphate. sn-Glycerol 3-phosphate + NADP+ <=> Glycerone phosphate + NADPH + H+ (R00844, EC 1.1.1.94). Catalysed by glycerol-3-phosphate dehydrogenase (NAD(P)+): gpsA.
  sn-Glycerol 3-phosphate <=> 1-Acyl-sn-glycerol 3-phosphate. Acyl phosphate + sn-Glycerol 3-phosphate <=> 1-Acyl-sn-glycerol 3-phosphate + Orthophosphate (R12241, EC 2.3.1.275). Catalysed by acyl phosphate:glycerol-3-phosphate acyltransferase: plsY (NOVO_03615).
  Phosphatidylethanolamine <=> Phosphatidate. Phosphatidylethanolamine + H2O <=> Ethanolamine + Phosphatidate (R02051, EC 3.1.4.4). Catalysed by phospholipase D: pld_1.
  CDP-diacylglycerol <=> Phosphatidylglycerophosphate. CDP-diacylglycerol + sn-Glycerol 3-phosphate <=> CMP + Phosphatidylglycerophosphate (R01801, EC 2.7.8.5). Catalysed by CDP-diacylglycerol---glycerol-3-phosphate 3-phosphatidyltransferase: pgsA (NOVO_00745).
  Phosphatidylglycerophosphate <=> Phosphatidylglycerol. Phosphatidylglycerophosphate + H2O <=> Phosphatidylglycerol + Orthophosphate (R02029, EC 3.1.3.27). Catalysed by phosphatidylglycerophosphatase A: pgpA (NOVO_00210).
  D-Glucose 6-phosphate <=> D-Fructose 6-phosphate (R00771, EC 5.3.1.9). Catalysed by glucose-6-phosphate isomerase: pgi.
  D-Ornithine <=> 5-Amino-2-oxopentanoic acid. D-Ornithine + 2-Oxo acid <=> 5-Amino-2-oxopentanoic acid + D-Amino acid (R02459, EC 2.6.1.21). Catalysed by D-alanine transaminase: dat.
  Cys-Gly <=> Glycine + L-Cysteine. Cys-Gly + H2O <=> L-Cysteine + Glycine (R00899, EC 3.4.11.1). Catalysed by leucyl aminopeptidase: pepA (NOVO_00890).
  Glutathione <=> R-S-Glutathione. RX + Glutathione <=> Halide + R-S-Glutathione (R03522, EC 2.5.1.18). Catalysed by glutathione S-transferase: NOVO_02935.
  R-S-Cysteinylglycine <=> S-Substituted L-cysteine. R-S-Cysteinylglycine + H2O <=> S-Substituted L-cysteine + Glycine (R04951, EC 3.4.11.1). Catalysed by leucyl aminopeptidase: pepA.
  ITP <=> IMP. ITP + H2O <=> IMP + Diphosphate (R00720, EC 3.6.1.66). Catalysed by XTP/dITP diphosphohydrolase: NOVO_06435.
  ITP <=> IDP. ATP + IDP <=> ADP + ITP (R00722, EC 2.7.4.6). Catalysed by nucleoside-diphosphate kinase: ndk.
  Acyl-[acyl-carrier protein] <=> trans-2,3-Dehydroacyl-[acyl-carrier protein]. Acyl-[acyl-carrier protein] + NADP+ <=> trans-2,3-Dehydroacyl-[acyl-carrier protein] + NADPH + H+ (R01404, EC 1.3.1.10). Catalysed by enoyl-[acyl-carrier protein] reductase I: fabI.
  Pyridoxal <=> Pyridoxamine. Pyridoxamine + H2O + Oxygen <=> Pyridoxal + Ammonia + Hydrogen peroxide (R01710, EC 1.4.3.5). Catalysed by pyridoxamine 5'-phosphate oxidase: pdxH.
  Pyridoxal <=> Pyridoxine. Pyridoxine + Oxygen <=> Pyridoxal + Hydrogen peroxide (R01711, EC 1.4.3.5). Catalysed by pyridoxamine 5'-phosphate oxidase: pdxH.
  Nicotinamide D-ribonucleotide <=> NAD+. ATP + Nicotinamide D-ribonucleotide <=> Diphosphate + NAD+ (R00137, EC 2.7.7.1). Catalysed by bifunctional NMN adenylyltransferase/nudix hydrolase: NOVO_03110.
  Nicotinamide D-ribonucleotide <=> Nicotinamide. Nicotinamide D-ribonucleotide + Diphosphate <=> Nicotinamide + 5-Phospho-alpha-D-ribose 1-diphosphate (R01271, EC 2.4.2.12). Catalysed by nicotinamide phosphoribosyltransferase: NOVO_03105.
  beta-D-Fructose 6-phosphate <=> alpha-D-Glucose 6-phosphate. alpha-D-Glucose 6-phosphate <=> beta-D-Fructose 6-phosphate (R02740, EC 5.3.1.9). Catalysed by glucose-6-phosphate isomerase: pgi.
  3-Oxoacyl-[acyl-carrier protein] <=> (3R)-3-Hydroxyacyl-[acyl-carrier protein]. (3R)-3-Hydroxyacyl-[acyl-carrier protein] + NADP+ <=> 3-Oxoacyl-[acyl-carrier protein] + NADPH + H+ (R02767, EC 1.1.1.100). Catalysed by 3-oxoacyl-[acyl-carrier protein] reductase: fabG_1.
  (3R)-3-Hydroxyacyl-[acyl-carrier protein] <=> trans-2,3-Dehydroacyl-[acyl-carrier protein]. (3R)-3-Hydroxyacyl-[acyl-carrier protein] <=> trans-2,3-Dehydroacyl-[acyl-carrier protein] + H2O (R10208, EC 4.2.1.59). Catalysed by 3-hydroxyacyl-[acyl-carrier-protein] dehydratase: fabZ.
  UDP-N-acetylmuramoyl-L-alanine <=> UDP-N-acetylmuramoyl-L-alanyl-D-glutamate. ATP + UDP-N-acetylmuramoyl-L-alanine + D-Glutamate <=> ADP + Orthophosphate + UDP-N-acetylmuramoyl-L-alanyl-D-glutamate (R02783, EC 6.3.2.9). Catalysed by UDP-N-acetylmuramoylalanine--D-glutamate ligase: murD (NOVO_02775).
  UDP-N-acetylmuramoyl-L-alanyl-gamma-D-glutamyl-L-lysine <=> UDPMurNAc(oyl-L-Ala-D-gamma-Glu-L-Lys-D-Ala-D-Ala). ATP + UDP-N-acetylmuramoyl-L-alanyl-gamma-D-glutamyl-L-lysine + D-Alanyl-D-alanine <=> ADP + Orthophosphate + UDPMurNAc(oyl-L-Ala-D-gamma-Glu-L-Lys-D-Ala-D-Ala) (R04573, EC 6.3.2.10). Catalysed by UDP-N-acetylmuramoyl-tripeptide--D-alanyl-D-alanine ligase: murF.
  UDPMurNAc(oyl-L-Ala-D-gamma-Glu-L-Lys-D-Ala-D-Ala) <=> MurAc(oyl-L-Ala-D-gamma-Glu-L-Lys-D-Ala-D-Ala)-diphospho-undecaprenol. UDPMurNAc(oyl-L-Ala-D-gamma-Glu-L-Lys-D-Ala-D-Ala) + di-trans,poly-cis-Undecaprenyl phosphate <=> UMP + MurAc(oyl-L-Ala-D-gamma-Glu-L-Lys-D-Ala-D-Ala)-diphospho-undecaprenol (R05629, EC 2.7.8.13). Catalysed by phospho-N-acetylmuramoyl-pentapeptide-transferase: mraY.
  MurAc(oyl-L-Ala-D-gamma-Glu-L-Lys-D-Ala-D-Ala)-diphospho-undecaprenol <=> Undecaprenyl-diphospho-N-acetylmuramoyl-(N-acetylglucosamine)-L-alanyl-gamma-D-glutamyl-L-lysyl-D-alanyl-D-alanine. MurAc(oyl-L-Ala-D-gamma-Glu-L-Lys-D-Ala-D-Ala)-diphospho-undecaprenol + UDP-N-acetyl-alpha-D-glucosamine <=> Undecaprenyl-diphospho-N-acetylmuramoyl-(N-acetylglucosamine)-L-alanyl-gamma-D-glutamyl-L-lysyl-D-alanyl-D-alanine + UDP (R05662, EC 2.4.1.227). Catalysed by UDP-N-acetylglucosamine--N-acetylmuramyl-(pentapeptide) pyrophosphoryl-undecaprenol N-acetylglucosamine transferase: murG.
  XTP <=> Xanthosine 5'-phosphate. XTP + H2O <=> Xanthosine 5'-phosphate + Diphosphate (R02720, EC 3.6.1.66). Catalysed by XTP/dITP diphosphohydrolase: NOVO_06435.
  Pantetheine <=> Pantetheine 4'-phosphate. ATP + Pantetheine <=> ADP + Pantetheine 4'-phosphate (R02971, EC 2.7.1.33). Catalysed by type III pantothenate kinase: coaX.
  UDP-N-acetylmuramoyl-L-alanine <=> UDP-N-acetylmuramate. ATP + UDP-N-acetylmuramate + L-Alanine <=> ADP + Orthophosphate + UDP-N-acetylmuramoyl-L-alanine (R03193, EC 6.3.2.8). Catalysed by UDP-N-acetylmuramate--alanine ligase: murC (NOVO_00205).
  Carbamate <=> Carbamoyl phosphate. ATP + Carbamate <=> ADP + Carbamoyl phosphate (R01395, EC 6.3.5.5). Catalysed by carbamoyl-phosphate synthase large subunit: carB, NOVO_09420; carbamoyl-phosphate synthase small subunit: carA.
  D-Allose 6-phosphate <=> D-Allulose 6-phosphate (R09030, EC 5.3.1.6). Catalysed by ribose 5-phosphate isomerase B: rpiB.
  Glutaminyl-tRNA <=> L-Glutamyl-tRNA(Gln). Glutaminyl-tRNA + L-Glutamate + Orthophosphate + ADP <=> L-Glutamyl-tRNA(Gln) + L-Glutamine + ATP + H2O (R03905, EC 6.3.5.7). Catalysed by aspartyl-tRNA(Asn)/glutamyl-tRNA(Gln) amidotransferase subunit A: gatA (NOVO_05200); aspartyl-tRNA(Asn)/glutamyl-tRNA(Gln) amidotransferase subunit B: gatB (NOVO_05205); aspartyl-tRNA(Asn)/glutamyl-tRNA(Gln) amidotransferase subunit C: gatC (NOVO_05195).
  O-1-Alk-1-enyl-2-acyl-sn-glycero-3-phosphoethanolamine <=> 2-Acyl-1-(1-alkenyl)-sn-glycero-3-phosphate. O-1-Alk-1-enyl-2-acyl-sn-glycero-3-phosphoethanolamine + H2O <=> 2-Acyl-1-(1-alkenyl)-sn-glycero-3-phosphate + Ethanolamine (R07385, EC 3.1.4.4). Catalysed by phospholipase D: pld_1.
  L-Selenomethionine <=> Selenomethionyl-tRNA(Met). ATP + L-Selenomethionine + tRNA(Met) <=> AMP + Diphosphate + Selenomethionyl-tRNA(Met) (R04773, EC 6.1.1.10). Catalysed by methionyl-tRNA synthetase: metG (NOVO_06425).
  (S)-2-Aminobutanoate <=> 2-Oxobutanoate. (S)-2-Aminobutanoate + 2-Oxoglutarate <=> 2-Oxobutanoate + L-Glutamate (R10991, EC 2.6.1.42). Catalysed by branched-chain amino acid aminotransferase: ilvE.
  (S)-2-Aminobutanoate <=> gamma-L-Glutamyl-L-2-aminobutyrate. ATP + L-Glutamate + (S)-2-Aminobutanoate <=> ADP + Orthophosphate + gamma-L-Glutamyl-L-2-aminobutyrate (R10993, EC 6.3.2.2). Catalysed by glutamate---cysteine ligase: NOVO_06040.
  gamma-L-Glutamyl-L-2-aminobutyrate <=> Ophthalmate. ATP + gamma-L-Glutamyl-L-2-aminobutyrate + Glycine <=> ADP + Orthophosphate + Ophthalmate (R10994, EC 6.3.2.3). Catalysed by glutathione synthase: gshB.
  H. pylori KDO2-lipid IVA <=> Stearoyl-KDO2-lipid IVA. Octadecanoyl-[acyl-carrier protein] + H. pylori KDO2-lipid IVA <=> Stearoyl-KDO2-lipid IVA + Acyl-carrier protein (R12193, EC 2.3.1.-). Catalysed by Kdo2-lipid IVA lauroyltransferase/acyltransferase: NOVO_03815.
  Acyl-[acyl-carrier protein] <=> Acyl phosphate. Acyl-[acyl-carrier protein] + Orthophosphate <=> Acyl phosphate + Acyl-carrier protein (R12240, EC 2.3.1.274). Catalysed by phosphate acyltransferase: plsX (NOVO_04370).
  Acyl-[acyl-carrier protein] + Malonyl-[acyl-carrier protein] <=> 3-Oxoacyl-[acyl-carrier protein] + CO2 + Acyl-carrier protein (R02768, EC 2.3.1.179). Catalysed by 3-oxoacyl-[acyl-carrier-protein] synthase II: fabF.

[Other genes on the map]
  petA (NOVO_01530): Ubiquinol-cytochrome c reductase iron-sulfur subunit [K00411; EC 7.1.1.8]
  petB (NOVO_01525): Cytochrome b [K00412]
  petC (NOVO_01520): Cytochrome c1 precursor [K00413]
  NOVO_04705: putative outer membrane lipoprotein [K00424; EC 7.1.1.7]
  atpB (NOVO_02925): F-ATPase subunit 6 [K02108]
  atpF (NOVO_02910): F-type ATPase subunit b [K02109]
  atpG_2 (NOVO_02915): F-type ATPase subunit b' [K02109]
  NOVO_02920: F0F1 ATP synthase subunit C [K02110]
  atpA (NOVO_02890): ATP synthase subunit alpha [K02111; EC 7.1.2.2, 7.2.2.1]
  atpD (NOVO_03065): ATP synthase subunit beta [K02112; EC 7.1.2.2, 7.2.2.1]
  atpH (NOVO_02895): F-type ATPase subunit delta [K02113]
  atpC (NOVO_03060): F-ATPase epsilon subunit [K02114]
  atpG_1 (NOVO_02885): F-ATPase gamma subunit [K02115]
  ctaG (NOVO_08040): Cytochrome c oxidase assembly protein CtaG [K02258]
  ctaD (NOVO_07035): Cytochrome c oxidase subunit 1 [K02274; EC 7.1.1.9]
  ctaC (NOVO_07030): Cytochrome c oxidase subunit 2 precursor [K02275; EC 7.1.1.9]
  ctaE (NOVO_01490): Cytochrome c oxidase subunit 3 [K02276; EC 7.1.1.9]
  penA (NOVO_00070): Penicillin-binding protein 2 [K03587; EC 3.4.16.4]
  pbpD (NOVO_03655): Penicillin-binding protein 4 precursor [K05366; EC 2.4.99.28, 3.4.16.4]
  mrcA (NOVO_05135): Penicillin-binding protein 1A [K05366; EC 2.4.99.28, 3.4.16.4]
  ftsI (NOVO_08245): Peptidoglycan synthase FtsI precursor [K05515; EC 3.4.16.4]
  dacA (NOVO_06920): D-alanyl-D-alanine carboxypeptidase dacA precursor [K07258; EC 3.4.16.4]
  dacD (NOVO_06925): D-alanyl-D-alanine carboxypeptidase dacD precursor [K07258; EC 3.4.16.4]
  dacB (NOVO_01935): D-alanyl-D-alanine carboxypeptidase dacB precursor [K07259; EC 3.4.16.4, 3.4.21.-]
  NOVO_01620: Cytochrome c2 [K08738]

[Modules complete in this genome]
  De novo purine biosynthesis, PRPP + glutamine => IMP (M00048)
  Adenine ribonucleotide biosynthesis, IMP => ADP,ATP (M00049)
  Guanine ribonucleotide biosynthesis, IMP => GDP,GTP (M00050)
  Pyrimidine ribonucleotide biosynthesis, UMP => UDP/UTP,CDP/CTP (M00052)
  Deoxyribonucleotide biosynthesis, ADP/GDP/CDP/UDP => dATP/dGTP/dCTP/dUTP (M00053)
  Cytochrome bd ubiquinol oxidase (M00153)
  NADH:quinone oxidoreductase, prokaryotes (M00144)
  Succinate dehydrogenase, prokaryotes (M00149)
  Citrate cycle, first carbon oxidation, oxaloacetate => 2-oxoglutarate (M00010)
  Citrate cycle, second carbon oxidation, 2-oxoglutarate => oxaloacetate (M00011)
  PRPP biosynthesis, ribose-5P => PRPP (M00005)
  Glutathione biosynthesis, glutamate => glutathione (M00118)
  Pentose phosphate pathway, non-oxidative phase, fructose-6P => ribose-5P (M00007)
  Citrate cycle (TCA cycle, Krebs cycle) (M00009)
  Proline biosynthesis, glutamate => proline (M00015)
  Lysine biosynthesis, succinyl-DAP pathway, aspartate => lysine (M00016)
  Biotin biosynthesis, pimeloyl-ACP/CoA => biotin (M00123)
  Cytochrome bc1 complex respiratory unit (M00151)
  Cytochrome c oxidase, prokaryotes (M00155)
  F-type ATPase, prokaryotes and chloroplasts (M00157)
  Fatty acid biosynthesis, elongation (M00083)
  CAM (Crassulacean acid metabolism), dark (M00168)
  Pyruvate oxidation, pyruvate => acetyl-CoA (M00307)
  Phosphatidylethanolamine (PE) biosynthesis, PA => PS => PE (M00093)
  CAM (Crassulacean acid metabolism), light (M00169)
  Lipoic acid biosynthesis, plants and bacteria, octanoyl-ACP => dihydrolipoyl-E2/H (M00881)
  Pyrimidine deoxyribonucleotide biosynthesis, UDP => dTTP (M00938)
  Proline degradation, proline => glutamate (M00970)
  UDP-GlcNAc biosynthesis, prokaryotes, Fru-6P => UDP-GlcNAc (M00909)
  Thiamine salvage pathway, HMP/HET => TMP (M00899)
  UDP-MurNAc biosynthesis, Fru-6P => UDP-MurNAc (M00995)
  UDP-GlcA/GalA biosynthesis, UDP-Glc => UDP-GlcA => UDP-GalA (M00999)

[Related pathways]
  Glycolysis / Gluconeogenesis; Citrate cycle (TCA cycle); Pentose phosphate pathway; Pentose and glucuronate interconversions; Fructose and mannose metabolism; Ascorbate and aldarate metabolism; Fatty acid biosynthesis; Fatty acid degradation; Ubiquinone and other terpenoid-quinone biosynthesis; Oxidative phosphorylation; Arginine biosynthesis; Purine metabolism; Pyrimidine metabolism; Alanine, aspartate and glutamate metabolism; Glycine, serine and threonine metabolism; Monobactam biosynthesis; Cysteine and methionine metabolism; Valine, leucine and isoleucine degradation; Valine, leucine and isoleucine biosynthesis; Lysine biosynthesis; Lysine degradation; Arginine and proline metabolism; Carbapenem biosynthesis; Tyrosine metabolism; Phenylalanine metabolism; Benzoate degradation; Tryptophan metabolism; Phenylalanine, tyrosine and tryptophan biosynthesis; Novobiocin biosynthesis; Selenocompound metabolism; D-Amino acid metabolism; Glutathione metabolism; Starch and sucrose metabolism; Amino sugar and nucleotide sugar metabolism; Streptomycin biosynthesis; Polyketide sugar unit biosynthesis; Acarbose and validamycin biosynthesis; Lipopolysaccharide biosynthesis; O-Antigen nucleotide sugar biosynthesis; Peptidoglycan biosynthesis; Glycerolipid metabolism; Inositol phosphate metabolism; Glycerophospholipid metabolism; Pyruvate metabolism; Glyoxylate and dicarboxylate metabolism; Propanoate metabolism; Butanoate metabolism; One carbon pool by folate; Methane metabolism; Carbon fixation by Calvin cycle; Other carbon fixation pathways; Thiamine metabolism; Riboflavin metabolism; Vitamin B6 metabolism; Nicotinate and nicotinamide metabolism; Pantothenate and CoA biosynthesis; Biotin metabolism; Lipoic acid metabolism; Folate biosynthesis; Porphyrin metabolism; Terpenoid backbone biosynthesis; Nitrogen metabolism; Sulfur metabolism
